Carbon metabolism - Ustilaginoidea virens
KEGG pathway uvi01200
Organism: Ustilaginoidea virens (Eukaryotes > Fungi > Ascomycetes > Sordariomycetes)
Derived from the reference map by orthology, which does not show that the pathway is active here.
Only part of this genome's gene assignments is listed here.
Class: Pathway map

Carbon metabolism is the most basic aspect of life. This map presents an overall view of central carbon metabolism, where the number of carbons is shown for each compound denoted by a circle, excluding a cofactor (CoA, CoM, THF, or THMPT) that is replaced by an asterisk. The map contains carbon utilization pathways of glycolysis (map00010), pentose phosphate pathway (map00030), and citrate cycle (map00020), and six known carbon fixation pathways (map00710 and map00720) as well as some pathways of methane metabolism (map00680). The six carbon fixation pathways are: (1) reductive pentose phosphate cycle (Calvin cycle) in plants and cyanobacteria that perform oxygenic photosynthesis, (2) reductive citrate cycle in photosynthetic green sulfur bacteria and some chemolithoautotrophs, (3) 3-hydroxypropionate bi-cycle in photosynthetic green nonsulfur bacteria, two variants of 4-hydroxybutyrate pathways in Crenarchaeota called (4) hydroxypropionate-hydroxybutyrate cycle and (5) dicarboxylate-hydroxybutyrate cycle, and (6) reductive acetyl-CoA pathway in methanogenic bacteria.

Glycolysis (Embden-Meyerhof pathway), glucose => pyruvate (module M00001, complete in this genome):
(1) alpha-D-Glucose => alpha-D-Glucose 6-phosphate. ATP + alpha-D-Glucose <=> ADP + alpha-D-Glucose 6-phosphate (R01786, EC 2.7.1.1). Catalysed by hexokinase: UV8b_01923 (66062701), UV8b_02335 (66063113), UV8b_05345 (66066122).
(2) alpha-D-Glucose 6-phosphate <=> D-Fructose 6-phosphate (R13199, EC 5.3.1.9). Catalysed by glucose-6-phosphate isomerase: UV8b_01012 (66061790).
(3) D-Fructose 6-phosphate => D-Fructose 1,6-bisphosphate. ATP + D-Fructose 6-phosphate <=> ADP + D-Fructose 1,6-bisphosphate (R00756, EC 2.7.1.11). Catalysed by 6-phosphofructokinase 1: UV8b_02279 (66063057).
(4) D-Fructose 1,6-bisphosphate <=> Glycerone phosphate + D-Glyceraldehyde 3-phosphate (R01068, EC 4.1.2.13). Catalysed by fructose-bisphosphate aldolase, class II: UV8b_00154 (66060932).
(5) Glycerone phosphate <=> D-Glyceraldehyde 3-phosphate. D-Glyceraldehyde 3-phosphate <=> Glycerone phosphate (R01015, EC 5.3.1.1). Catalysed by triosephosphate isomerase (TIM): UV8b_04033 (66064811).
(6) D-Glyceraldehyde 3-phosphate <=> 3-Phospho-D-glyceroyl phosphate. D-Glyceraldehyde 3-phosphate + Orthophosphate + NAD+ <=> 3-Phospho-D-glyceroyl phosphate + NADH + H+ (R01061, EC 1.2.1.12). Catalysed by glyceraldehyde 3-phosphate dehydrogenase (phosphorylating): UV8b_08118 (66068895).
(7) 3-Phospho-D-glyceroyl phosphate <=> 3-Phospho-D-glycerate. ATP + 3-Phospho-D-glycerate <=> ADP + 3-Phospho-D-glyceroyl phosphate (R01512, EC 2.7.2.3). Catalysed by phosphoglycerate kinase: UV8b_00263 (66061041).
(8) 3-Phospho-D-glycerate <=> 2-Phospho-D-glycerate. 2-Phospho-D-glycerate <=> 3-Phospho-D-glycerate (R01518, EC 5.4.2.12). Catalysed by 2,3-bisphosphoglycerate-independent phosphoglycerate mutase: UV8b_07411 (66068188).
(9) 2-Phospho-D-glycerate <=> Phosphoenolpyruvate. 2-Phospho-D-glycerate <=> Phosphoenolpyruvate + H2O (R00658, EC 4.2.1.11). Catalysed by enolase 1/2/3: UV8b_04567 (66065345).
(10) Phosphoenolpyruvate => Pyruvate. ATP + Pyruvate <=> ADP + Phosphoenolpyruvate (R00200, EC 2.7.1.40). Catalysed by pyruvate kinase: UV8b_03224 (66064002).

Citrate cycle (TCA cycle, Krebs cycle) (module M00009, complete in this genome):
(1) Acetyl-CoA + Oxaloacetate <=> Citrate. Citrate + CoA <=> Acetyl-CoA + H2O + Oxaloacetate (R00351, EC 2.3.3.1). Catalysed by citrate synthase: UV8b_01153 (66061931), UV8b_01308 (66062086).
(2) Citrate => Isocitrate. Citrate <=> cis-Aconitate + H2O (R01325, EC 4.2.1.3). Catalysed by aconitate hydratase: UV8b_03855 (66064633). Then: Isocitrate <=> cis-Aconitate + H2O (R01900, EC 4.2.1.3). Catalysed by aconitate hydratase: UV8b_03855. Alternatively: Citrate <=> Isocitrate (R01324, EC 4.2.1.3). Catalysed by aconitate hydratase: UV8b_03855.
(3) Isocitrate => 2-Oxoglutarate. Isocitrate + NADP+ <=> Oxalosuccinate + NADPH + H+ (R01899, EC 1.1.1.42). Catalysed by isocitrate dehydrogenase: UV8b_07551 (66068328). Then: Oxalosuccinate <=> 2-Oxoglutarate + CO2 (R00268, EC 1.1.1.42). Catalysed by isocitrate dehydrogenase: UV8b_07551. Alternatively: Isocitrate + NADP+ <=> 2-Oxoglutarate + CO2 + NADPH + H+ (R00267, EC 1.1.1.42). Catalysed by isocitrate dehydrogenase: UV8b_07551. Alternatively: Isocitrate + NAD+ <=> 2-Oxoglutarate + CO2 + NADH + H+ (R00709, EC 1.1.1.41). Catalysed by isocitrate dehydrogenase (NAD+): UV8b_04216 (66064994), UV8b_04963 (66065741).
(4) 2-Oxoglutarate + Enzyme N6-(lipoyl)lysine => [Dihydrolipoyllysine-residue succinyltransferase] S-succinyldihydrolipoyllysine. 2-Oxoglutarate + Thiamin diphosphate <=> 3-Carboxy-1-hydroxypropyl-ThPP + CO2 (R00621, EC 1.2.4.2). Catalysed by 2-oxoglutarate dehydrogenase E1 component: UV8b_05049 (66065827). Then: 3-Carboxy-1-hydroxypropyl-ThPP + Enzyme N6-(lipoyl)lysine <=> [Dihydrolipoyllysine-residue succinyltransferase] S-succinyldihydrolipoyllysine + Thiamin diphosphate (R03316, EC 1.2.4.2). Catalysed by 2-oxoglutarate dehydrogenase E1 component: UV8b_05049. Alternatively: 2-Oxoglutarate + Enzyme N6-(lipoyl)lysine <=> [Dihydrolipoyllysine-residue succinyltransferase] S-succinyldihydrolipoyllysine + CO2 (R01700, EC 1.2.4.2). Catalysed by 2-oxoglutarate dehydrogenase E1 component: UV8b_05049.
(5) [Dihydrolipoyllysine-residue succinyltransferase] S-succinyldihydrolipoyllysine => Succinyl-CoA + Enzyme N6-(dihydrolipoyl)lysine. Succinyl-CoA + Enzyme N6-(dihydrolipoyl)lysine <=> CoA + [Dihydrolipoyllysine-residue succinyltransferase] S-succinyldihydrolipoyllysine (R02570, EC 2.3.1.61). Catalysed by 2-oxoglutarate dehydrogenase E2 component (dihydrolipoamide succinyltransferase): UV8b_06350 (66067127).
(6) Enzyme N6-(dihydrolipoyl)lysine => Enzyme N6-(lipoyl)lysine. Enzyme N6-(dihydrolipoyl)lysine + NAD+ <=> Enzyme N6-(lipoyl)lysine + NADH + H+ (R07618, EC 1.8.1.4). Catalysed by dihydrolipoyl dehydrogenase: UV8b_03058 (66063836).
(7) Succinyl-CoA <=> Succinate. GTP + Succinate + CoA <=> GDP + Orthophosphate + Succinyl-CoA (R00432, EC 6.2.1.4). Catalysed by succinyl-CoA synthetase alpha subunit: UV8b_05184 (66065962); succinyl-CoA synthetase beta subunit: UV8b_01364 (66062142). Alternatively: ITP + Succinate + CoA <=> IDP + Orthophosphate + Succinyl-CoA (R00727, EC 6.2.1.4). Catalysed by succinyl-CoA synthetase alpha subunit: UV8b_05184; succinyl-CoA synthetase beta subunit: UV8b_01364.
(8) Succinate <=> Fumarate. Quinone + Succinate <=> Hydroquinone + Fumarate (R02164, EC 1.3.5.1). Catalysed by succinate dehydrogenase (ubiquinone) flavoprotein subunit: UV8b_03989 (66064767); succinate dehydrogenase (ubiquinone) iron-sulfur subunit: UV8b_06611 (66067388); succinate dehydrogenase (ubiquinone) cytochrome b560 subunit: UV8b_04277 (66065055), UV8b_06473 (66067250); succinate dehydrogenase (ubiquinone) membrane anchor subunit: UV8b_04207 (66064985).
(9) Fumarate <=> (S)-Malate. (S)-Malate <=> Fumarate + H2O (R01082, EC 4.2.1.2). Catalysed by fumarate hydratase, class II: UV8b_04361 (66065139).
(10) (S)-Malate <=> Oxaloacetate. (S)-Malate + NAD+ <=> Oxaloacetate + NADH + H+ (R00342, EC 1.1.1.37). Catalysed by malate dehydrogenase: UV8b_00602 (66061380), UV8b_06308 (66067085).

Pentose phosphate pathway, oxidative phase, glucose-6P => ribulose-5P (module M00006, complete in this genome):
(1) beta-D-Glucose 6-phosphate => D-Glucono-1,5-lactone 6-phosphate. beta-D-Glucose 6-phosphate + NADP+ <=> D-Glucono-1,5-lactone 6-phosphate + NADPH + H+ (R02736, EC 1.1.1.363, 1.1.1.49). Catalysed by glucose-6-phosphate 1-dehydrogenase: UV8b_02656 (66063434). Alternatively: beta-D-Glucose 6-phosphate + NAD+ <=> D-Glucono-1,5-lactone 6-phosphate + NADH + H+ (R10907, EC 1.1.1.363). Catalysed by glucose-6-phosphate 1-dehydrogenase: UV8b_02656.
(2) D-Glucono-1,5-lactone 6-phosphate => 6-Phospho-D-gluconate. D-Glucono-1,5-lactone 6-phosphate + H2O <=> 6-Phospho-D-gluconate (R02035, EC 3.1.1.31). Catalysed by 6-phosphogluconolactonase: UV8b_03682 (66064460).
(3) 6-Phospho-D-gluconate => D-Ribulose 5-phosphate. 6-Phospho-D-gluconate + NADP+ <=> D-Ribulose 5-phosphate + CO2 + NADPH + H+ (R01528, EC 1.1.1.44). Catalysed by 6-phosphogluconate dehydrogenase: UV8b_02527 (66063305). Alternatively: 6-Phospho-D-gluconate + NAD+ <=> D-Ribulose 5-phosphate + CO2 + NADH + H+ (R10221, EC 1.1.1.343). Catalysed by 6-phosphogluconate dehydrogenase: UV8b_02527.

Glyoxylate cycle (module M00012, complete in this genome):
(1) Acetyl-CoA + Oxaloacetate <=> Citrate. Reaction R00351 (UV8b_01153, UV8b_01308), as in step 1 of module M00009.
(2) Citrate => cis-Aconitate. Reaction R01325 (UV8b_03855), as in step 2 of module M00009.
(3) cis-Aconitate => Isocitrate. Reaction R01900 (UV8b_03855), as in step 2 of module M00009.
(4) Isocitrate => Glyoxylate. Isocitrate <=> Succinate + Glyoxylate (R00479, EC 4.1.3.1). Catalysed by isocitrate/methylisocitrate lyase: UV8b_01794 (66062572), UV8b_04521 (66065299).
(5) Acetyl-CoA + Glyoxylate <=> (S)-Malate. (S)-Malate + CoA <=> Acetyl-CoA + H2O + Glyoxylate (R00472, EC 2.3.3.9). Catalysed by malate synthase: UV8b_04340 (66065118).
(6) (S)-Malate <=> Oxaloacetate. Reaction R00342 (UV8b_00602, UV8b_06308), as in step 10 of module M00009.

Pentose phosphate pathway, non-oxidative phase, fructose-6P => ribose-5P (module M00007, complete in this genome):
(1) D-Fructose 6-phosphate + D-Glyceraldehyde 3-phosphate <=> D-Erythrose 4-phosphate + D-Xylulose 5-phosphate (R01067, EC 2.2.1.1). Catalysed by transketolase: UV8b_04635 (66065413).
(2) D-Erythrose 4-phosphate + D-Fructose 6-phosphate <=> Sedoheptulose 7-phosphate + D-Glyceraldehyde 3-phosphate. Sedoheptulose 7-phosphate + D-Glyceraldehyde 3-phosphate <=> D-Erythrose 4-phosphate + D-Fructose 6-phosphate (R08575, EC 2.2.1.2). Catalysed by transaldolase: UV8b_05772 (66066549).
(3) Sedoheptulose 7-phosphate + D-Glyceraldehyde 3-phosphate <=> D-Ribose 5-phosphate + D-Xylulose 5-phosphate (R01641, EC 2.2.1.1). Catalysed by transketolase: UV8b_04635.
(4) D-Xylulose 5-phosphate <=> D-Ribulose 5-phosphate. Reaction R01529.
(5) D-Ribulose 5-phosphate <=> D-Ribose 5-phosphate. D-Ribose 5-phosphate <=> D-Ribulose 5-phosphate (R01056, EC 5.3.1.6). Catalysed by ribose 5-phosphate isomerase A: UV8b_00321 (66061099).

Glycine cleavage system (module M00621, complete in this genome):
(1) Glycine + Lipoylprotein <=> [Protein]-S8-aminomethyldihydrolipoyllysine + CO2 (R03425, EC 1.4.4.2). Catalysed by glycine cleavage system P protein (glycine dehydrogenase): UV8b_02257 (66063035).
(2) [Protein]-S8-aminomethyldihydrolipoyllysine + Tetrahydrofolate <=> Dihydrolipoylprotein + 5,10-Methylenetetrahydrofolate + Ammonia (R04125, EC 2.1.2.10). Catalysed by glycine cleavage system T protein (aminomethyltransferase): UV8b_02385 (66063163).
(3) Dihydrolipoylprotein => Lipoylprotein. Dihydrolipoylprotein + NAD+ <=> Lipoylprotein + NADH + H+ (R03815, EC 1.8.1.4). Catalysed by dihydrolipoyl dehydrogenase: UV8b_03058.
(4) From the substrate of step 2: Glycine + Tetrahydrofolate => Ammonia + 5,10-Methylenetetrahydrofolate. Glycine + Tetrahydrofolate + NAD+ <=> 5,10-Methylenetetrahydrofolate + Ammonia + CO2 + NADH + H+ (R01221, EC 1.4.1.27). Catalysed by glycine cleavage system P protein (glycine dehydrogenase): UV8b_02257; dihydrolipoyl dehydrogenase: UV8b_03058; glycine cleavage system T protein (aminomethyltransferase): UV8b_02385; glycine cleavage system H protein: UV8b_07087 (66067864).

Serine biosynthesis, glycerate-3P => serine (module M00020, complete in this genome):
(1) 3-Phospho-D-glycerate => 3-Phosphonooxypyruvate. 3-Phospho-D-glycerate + NAD+ <=> 3-Phosphonooxypyruvate + NADH + H+ (R01513, EC 1.1.1.95). Catalysed by D-3-phosphoglycerate dehydrogenase / 2-oxoglutarate reductase: UV8b_03223 (66064001), UV8b_05630 (66066407).
(2) 3-Phosphonooxypyruvate => O-Phospho-L-serine. O-Phospho-L-serine + 2-Oxoglutarate <=> 3-Phosphonooxypyruvate + L-Glutamate (R04173, EC 2.6.1.52). Catalysed by phosphoserine aminotransferase: UV8b_01704 (66062482), UV8b_03189 (66063967).
(3) O-Phospho-L-serine => L-Serine. O-Phospho-L-serine + H2O <=> L-Serine + Orthophosphate (R00582, EC 3.1.3.3). Catalysed by phosphoserine phosphatase: UV8b_02299 (66063077).

Reductive pentose phosphate cycle (Calvin cycle) (module M00165, partly present):
(1) CO2 + D-Ribulose 1,5-bisphosphate => 3-Phospho-D-glycerate. Reaction R00024.
(2) 3-Phospho-D-glycerate <=> 3-Phospho-D-glyceroyl phosphate. Reaction R01512 (UV8b_00263), as in step 7 of module M00001.
(3) 3-Phospho-D-glyceroyl phosphate <=> D-Glyceraldehyde 3-phosphate. Reaction R01061 (UV8b_08118), as in step 6 of module M00001.
(4) D-Glyceraldehyde 3-phosphate <=> Glycerone phosphate. Reaction R01015 (UV8b_04033), as in step 5 of module M00001.
(5) D-Glyceraldehyde 3-phosphate + Glycerone phosphate <=> D-Fructose 1,6-bisphosphate. Reaction R01068 (UV8b_00154), as in step 4 of module M00001.
(6) D-Fructose 1,6-bisphosphate => D-Fructose 6-phosphate. D-Fructose 1,6-bisphosphate + H2O <=> D-Fructose 6-phosphate + Orthophosphate (R00762, EC 3.1.3.11). Catalysed by fructose-1,6-bisphosphatase I: UV8b_06210 (66066987).
(7) D-Fructose 6-phosphate + D-Glyceraldehyde 3-phosphate <=> D-Erythrose 4-phosphate + D-Xylulose 5-phosphate. Reaction R01067 (UV8b_04635), as in step 1 of module M00007.
(8) D-Erythrose 4-phosphate + Glycerone phosphate => Sedoheptulose 1,7-bisphosphate. Sedoheptulose 1,7-bisphosphate <=> Glycerone phosphate + D-Erythrose 4-phosphate (R01829, EC 4.1.2.13). Catalysed by fructose-bisphosphate aldolase, class II: UV8b_00154.
(9) From the product of step 7: D-Erythrose 4-phosphate + D-Fructose 6-phosphate <=> Sedoheptulose 7-phosphate + D-Glyceraldehyde 3-phosphate. Reaction R08575 (UV8b_05772), as in step 2 of module M00007.
(10) From the product of step 8: Sedoheptulose 1,7-bisphosphate => Sedoheptulose 7-phosphate. Sedoheptulose 1,7-bisphosphate + H2O <=> Sedoheptulose 7-phosphate + Orthophosphate (R01845, EC 3.1.3.37). Catalysed by sedoheptulose-bisphosphatase: UV8b_05928 (66066705).
(11) Sedoheptulose 7-phosphate + D-Glyceraldehyde 3-phosphate <=> D-Ribose 5-phosphate + D-Xylulose 5-phosphate. Reaction R01641 (UV8b_04635), as in step 3 of module M00007.
(12) D-Ribose 5-phosphate <=> D-Ribulose 5-phosphate. Reaction R01056 (UV8b_00321), as in step 5 of module M00007.
(13) From the product of step 11: D-Xylulose 5-phosphate <=> D-Ribulose 5-phosphate. Reaction R01529.
(14) D-Ribulose 5-phosphate => D-Ribulose 1,5-bisphosphate. Reaction R01523.

Photorespiration (module M00532, partly present):
(1) D-Ribulose 1,5-bisphosphate => 2-Phosphoglycolate + 3-Phospho-D-glycerate. Reaction R03140.
(2) 2-Phosphoglycolate => Glycolate. Reaction R01334.
(3) Glycolate + Oxygen => Glyoxylate + Hydrogen peroxide. Reaction R00475.
(4) Hydrogen peroxide => Oxygen. 2 Hydrogen peroxide <=> Oxygen + 2 H2O (R00009, EC 1.11.1.6). Catalysed by catalase: UV8b_02807 (66063585), UV8b_07184 (66067961).
(5) From the product of step 3: Glyoxylate + L-Glutamate => 2-Oxoglutarate + Glycine. Glycine + 2-Oxoglutarate <=> Glyoxylate + L-Glutamate (R00372, EC 2.6.1.44). Catalysed by alanine-glyoxylate transaminase / serine-glyoxylate transaminase / serine-pyruvate transaminase: UV8b_00770 (66061548).
Alternative to step 5: Glyoxylate => Glycine. L-Alanine + Glyoxylate <=> Pyruvate + Glycine (R00369, EC 2.6.1.44). Catalysed by alanine-glyoxylate transaminase / serine-glyoxylate transaminase / serine-pyruvate transaminase: UV8b_00770.
(6) Glycine => L-Serine. 5,10-Methylenetetrahydrofolate + Glycine + H2O <=> Tetrahydrofolate + L-Serine (R00945, EC 2.1.2.1). Catalysed by glycine hydroxymethyltransferase: UV8b_04693 (66065471), UV8b_05432 (66066209).
(7) L-Serine + Glyoxylate <=> Hydroxypyruvate + Glycine (R00588, EC 2.6.1.45). Catalysed by alanine-glyoxylate transaminase / serine-glyoxylate transaminase / serine-pyruvate transaminase: UV8b_00770.
(8) Hydroxypyruvate => D-Glycerate. Reaction R01388 or R01392.
(9) D-Glycerate => 3-Phospho-D-glycerate. ATP + D-Glycerate <=> ADP + 3-Phospho-D-glycerate (R01514, EC 2.7.1.31). Catalysed by D-glycerate 3-kinase: UV8b_04238 (66065016).
(10) From the product of step 7: Glycine => Ammonia. Reaction R01221 (UV8b_02257, UV8b_03058, UV8b_02385, UV8b_07087), as in step 4 of module M00621.

Malonate semialdehyde pathway, propanoyl-CoA => acetyl-CoA (module M00013, partly present):
(1) Propanoyl-CoA => Propenoyl-CoA. Reaction R04432 or R12356.
(2) Propenoyl-CoA => 3-Hydroxypropionyl-CoA. 3-Hydroxypropionyl-CoA <=> Propenoyl-CoA + H2O (R03045, EC 4.2.1.17, 4.2.1.-). Catalysed by enoyl-CoA hydratase: UV8b_02862 (66063640); multifunctional beta-oxidation protein: UV8b_04236 (66065014).
(3) 3-Hydroxypropionyl-CoA => 3-Hydroxypropanoate. 3-Hydroxypropanoate + CoA <=> 3-Hydroxypropionyl-CoA + H2O (R03158, EC 3.1.2.4). Catalysed by 3-hydroxyisobutyryl-CoA hydrolase: UV8b_06930 (66067707).
(4) 3-Hydroxypropanoate => 3-Oxopropanoate. 3-Hydroxypropanoate + NAD+ <=> 3-Oxopropanoate + NADH + H+ (R01608, EC 1.1.1.59). Catalysed by 3-hydroxyisobutyrate/3-hydroxypropionate dehydrogenase: UV8b_04461 (66065239).
(5) 3-Oxopropanoate => Acetyl-CoA. 3-Oxopropanoate + CoA + NAD+ <=> Acetyl-CoA + CO2 + NADH + H+ (R00705, EC 1.2.1.18, 1.2.1.27). Catalysed by malonate-semialdehyde dehydrogenase (acetylating) / methylmalonate-semialdehyde dehydrogenase: UV8b_01933 (66062711). Alternatively: 3-Oxopropanoate + CoA + NADP+ <=> Acetyl-CoA + CO2 + NADPH + H+ (R00706, EC 1.2.1.18). Catalysed by malonate-semialdehyde dehydrogenase (acetylating) / methylmalonate-semialdehyde dehydrogenase: UV8b_01933.

C4-dicarboxylic acid cycle, phosphoenolpyruvate carboxykinase type (module M00170, partly present):
(1) Phosphoenolpyruvate => Oxaloacetate. Reaction R00345.
(2) Oxaloacetate <=> L-Aspartate. L-Aspartate + 2-Oxoglutarate <=> Oxaloacetate + L-Glutamate (R00355, EC 2.6.1.1). Catalysed by aspartate aminotransferase, cytoplasmic: UV8b_04434 (66065212); aspartate aminotransferase, mitochondrial: UV8b_00446 (66061224).
(3) L-Aspartate <=> Oxaloacetate. Reaction R00355 (UV8b_04434, UV8b_00446), as in step 2 of module M00170.
(4) Oxaloacetate => Phosphoenolpyruvate. ATP + Oxaloacetate <=> ADP + Phosphoenolpyruvate + CO2 (R00341, EC 4.1.1.49). Catalysed by phosphoenolpyruvate carboxykinase (ATP): UV8b_07957 (66068734).

Further reactions:
Crotonoyl-CoA <=> (S)-3-Hydroxybutanoyl-CoA. (S)-3-Hydroxybutanoyl-CoA <=> Crotonoyl-CoA + H2O (R03026, EC 4.2.1.17). Catalysed by enoyl-CoA hydratase: UV8b_02862.
Acetoacetyl-CoA <=> Acetyl-CoA. 2 Acetyl-CoA <=> CoA + Acetoacetyl-CoA (R00238, EC 2.3.1.9). Catalysed by acetyl-CoA C-acetyltransferase: UV8b_01715 (66062493), UV8b_04449 (66065227).
Pyruvate => Oxaloacetate. ATP + Pyruvate + HCO3- <=> ADP + Orthophosphate + Oxaloacetate (R00344, EC 6.4.1.1). Catalysed by pyruvate carboxylase: UV8b_02008 (66062786).
Pyruvate <=> L-Alanine. L-Alanine + 2-Oxoglutarate <=> Pyruvate + L-Glutamate (R00258, EC 2.6.1.2). Catalysed by alanine transaminase: UV8b_00512 (66061290).
Acetate <=> Acetyl phosphate. ATP + Acetate <=> ADP + Acetyl phosphate (R00315, EC 2.7.2.1). Catalysed by acetate kinase: UV8b_01243 (66062021).
Acetate => Acetyl-CoA. ATP + Acetate + CoA <=> AMP + Diphosphate + Acetyl-CoA (R00235, EC 6.2.1.1). Catalysed by acetyl-CoA synthetase: UV8b_08076 (66068853).
Glycerone => Glycerone phosphate. ATP + Glycerone <=> ADP + Glycerone phosphate (R01011, EC 2.7.1.29). Catalysed by triose/dihydroxyacetone kinase / FAD-AMP lyase (cyclizing): UV8b_06932 (66067709).
(S)-Malate <=> Pyruvate + CO2. (S)-Malate + NADP+ <=> Pyruvate + CO2 + NADPH + H+ (R00216, EC 1.1.1.40). Catalysed by malate dehydrogenase (oxaloacetate-decarboxylating)(NADP+): UV8b_03808 (66064586).
O-Acetyl-L-serine + Hydrogen sulfide => L-Cysteine. O-Acetyl-L-serine + Hydrogen sulfide <=> L-Cysteine + Acetate (R00897, EC 2.5.1.47). Catalysed by cysteine synthase: UV8b_02860 (66063638), UV8b_05699 (66066476); O-acetylhomoserine/O-acetylserine sulfhydrylase: UV8b_01314 (66062092).
D-Ribose 5-phosphate <=> 5-Phospho-alpha-D-ribose 1-diphosphate. ATP + D-Ribose 5-phosphate <=> AMP + 5-Phospho-alpha-D-ribose 1-diphosphate (R01049, EC 2.7.6.1). Catalysed by ribose-phosphate pyrophosphokinase: UV8b_00470 (66061248), UV8b_00728 (66061506), UV8b_06222 (66066999).
2-Methylcitrate => (Z)-But-2-ene-1,2,3-tricarboxylate. 2-Methylcitrate <=> (Z)-But-2-ene-1,2,3-tricarboxylate + H2O (R04424, EC 4.2.1.79). Catalysed by 2-methylcitrate dehydratase: UV8b_04086 (66064864).
Pyruvate => Acetyl-CoA. Pyruvate + CoA + NAD+ <=> Acetyl-CoA + CO2 + NADH + H+ (R00209, EC 1.2.1.104). Catalysed by pyruvate dehydrogenase E1 component subunit alpha: UV8b_06430 (66067207); pyruvate dehydrogenase E1 component subunit beta: UV8b_05853 (66066630); dihydrolipoyl dehydrogenase: UV8b_03058; pyruvate dehydrogenase E2 component (dihydrolipoyllysine-residue acetyltransferase): UV8b_00197 (66060975).
2-Oxoglutarate => Succinyl-CoA. 2-Oxoglutarate + CoA + NAD+ <=> Succinyl-CoA + CO2 + NADH + H+ (R08549, EC 1.2.1.105). Catalysed by 2-oxoglutarate dehydrogenase E1 component: UV8b_05049; dihydrolipoyl dehydrogenase: UV8b_03058; 2-oxoglutarate dehydrogenase E2 component (dihydrolipoamide succinyltransferase): UV8b_06350.
alpha-D-Glucose 6-phosphate <=> beta-D-Fructose 6-phosphate (R02740, EC 5.3.1.9). Catalysed by glucose-6-phosphate isomerase: UV8b_01012.
L-Serine => Ammonia + Pyruvate. L-Serine <=> Pyruvate + Ammonia (R00220, EC 4.3.1.17, 4.3.1.19). Catalysed by threonine dehydratase: UV8b_01613 (66062391), UV8b_07526 (66068303); L-serine/L-threonine ammonia-lyase: UV8b_03069 (66063847), UV8b_05893 (66066670).
D-Gluconic acid => 6-Phospho-D-gluconate. ATP + D-Gluconic acid <=> ADP + 6-Phospho-D-gluconate (R01737, EC 2.7.1.12). Catalysed by gluconokinase: UV8b_02628 (66063406).
Formaldehyde => Formate. S-Formylglutathione + H2O <=> Formate + Glutathione (R00527, EC 3.1.2.12). Catalysed by S-formylglutathione hydrolase: UV8b_03524 (66064302).
Formaldehyde => Formate. S-(Hydroxymethyl)glutathione + NAD+ <=> S-Formylglutathione + NADH + H+ (R06983, EC 1.1.1.284). Catalysed by S-(hydroxymethyl)glutathione dehydrogenase / alcohol dehydrogenase: UV8b_00364 (66061142).
Methanol => Formaldehyde. Methanol + Oxygen <=> Formaldehyde + Hydrogen peroxide (R00608, EC 1.1.3.13). Catalysed by alcohol oxidase: UV8b_04768 (66065546).
D-Glucono-1,5-lactone => D-Gluconic acid. D-Glucono-1,5-lactone + H2O <=> D-Gluconic acid (R01519, EC 3.1.1.17). Catalysed by gluconolactonase: UV8b_05157 (66065935).

Other genes on the map:
UV8b_03382 (66064160): methylisocitrate lyase [K03417; EC 4.1.3.30]

Modules complete in this genome:
Serine biosynthesis, glycerate-3P => serine (M00020)
Citrate cycle, first carbon oxidation, oxaloacetate => 2-oxoglutarate (M00010)
Citrate cycle, second carbon oxidation, 2-oxoglutarate => oxaloacetate (M00011)
Glyoxylate cycle (M00012)
Glycolysis, core module involving three-carbon compounds (M00002)
PRPP biosynthesis, ribose-5P => PRPP (M00005)
Pentose phosphate pathway, oxidative phase, glucose-6P => ribulose-5P (M00006)
Glycolysis (Embden-Meyerhof pathway), glucose => pyruvate (M00001)
Pentose phosphate pathway, non-oxidative phase, fructose-6P => ribose-5P (M00007)
Citrate cycle (TCA cycle, Krebs cycle) (M00009)
Glycine cleavage system (M00621)
Pyruvate oxidation, pyruvate => acetyl-CoA (M00307)
